Pathway: Biosynthesis of cofactors - Wolbachia endosymbiont of Drosophila pseudotakahashii
KEGG pathway wev01240
Organism: Wolbachia endosymbiont of Drosophila pseudotakahashii (Prokaryotes > Bacteria > Alphaproteobacteria > Wolbachia)
Derived from the reference map by orthology, which does not show that the pathway is active here.
Class: Pathway map

[Pyrimidine ribonucleotide biosynthesis, UMP => UDP/UTP,CDP/CTP (module M00052, complete in this genome)]
(1) UMP <=> UDP. ATP + UMP <=> ADP + UDP (R00158, EC 2.7.4.22). Catalysed by uridylate kinase: pyrH (ONI09_05080).
(2) UDP <=> UTP. ATP + UDP <=> ADP + UTP (R00156, EC 2.7.4.6). Catalysed by nucleoside-diphosphate kinase: ndk (ONI09_00650).
(3) UTP => CTP. ATP + UTP + Ammonia <=> ADP + Orthophosphate + CTP (R00571, EC 6.3.4.2). Catalysed by CTP synthase: ONI09_03800. Alternatively: ATP + UTP + L-Glutamine + H2O <=> ADP + Orthophosphate + CTP + L-Glutamate (R00573, EC 6.3.4.2). Catalysed by CTP synthase: ONI09_03800.
(4) CTP <=> CDP. ATP + CDP <=> ADP + CTP (R00570, EC 2.7.4.6). Catalysed by nucleoside-diphosphate kinase: ndk.

[Adenine ribonucleotide biosynthesis, IMP => ADP,ATP (module M00049, complete in this genome)]
(1) IMP => N6-(1,2-Dicarboxyethyl)-AMP. GTP + IMP + L-Aspartate <=> GDP + Orthophosphate + N6-(1,2-Dicarboxyethyl)-AMP (R01135, EC 6.3.4.4). Catalysed by adenylosuccinate synthase: ONI09_04460.
(2) N6-(1,2-Dicarboxyethyl)-AMP => AMP. N6-(1,2-Dicarboxyethyl)-AMP <=> Fumarate + AMP (R01083, EC 4.3.2.2). Catalysed by adenylosuccinate lyase: purB (ONI09_02310).
(3) AMP => ADP. ATP + AMP <=> 2 ADP (R00127, EC 2.7.4.3). Catalysed by adenylate kinase: ONI09_02960.
(4) ADP => ATP. ATP + NDP <=> ADP + Nucleoside triphosphate (R00331, EC 2.7.4.6). Catalysed by nucleoside-diphosphate kinase: ndk.

[Lipoic acid biosynthesis, plants and bacteria, octanoyl-ACP => dihydrolipoyl-E2/H (module M00881, complete in this genome)]
(1) Octanoyl-[acp] => [Lipoyl-carrier protein E2]-N6-octanoyl-L-lysine. Octanoyl-[acp] + Lipoyl-carrier protein E2 <=> [Lipoyl-carrier protein E2]-N6-octanoyl-L-lysine + Acyl-carrier protein (R12427, EC 2.3.1.181). Catalysed by lipoyl(octanoyl) transferase: lipB (ONI09_01065).
(2) [Lipoyl-carrier protein E2]-N6-octanoyl-L-lysine => Enzyme N6-(dihydrolipoyl)lysine. [Lipoyl-carrier protein E2]-N6-octanoyl-L-lysine + [Fe-S] cluster scaffold protein carrying a [4Fe-4S]2+ cluster + 2 S-Adenosyl-L-methionine + 2 Reduced [2Fe-2S] ferredoxin + 8 H+ <=> Enzyme N6-(dihydrolipoyl)lysine + [Fe-S] cluster scaffold protein + 2 Hydrogen sulfide + 4 Fe2+ + 2 L-Methionine + 2 5'-Deoxyadenosine + 2 Oxidized [2Fe-2S] ferredoxin (R12423, EC 2.8.1.8). Catalysed by lipoyl synthase: lipA (ONI09_04145).
(3) From the substrate of step 1: Octanoyl-[acp] => [Glycine cleavage system H]-N6-octanoyl-L-lysine. Octanoyl-[acp] + Glycine cleavage system H <=> [Glycine cleavage system H]-N6-octanoyl-L-lysine + Acyl-carrier protein (R12428, EC 2.3.1.181). Catalysed by lipoyl(octanoyl) transferase: lipB.
(4) [Glycine cleavage system H]-N6-octanoyl-L-lysine => Dihydrolipoylprotein. [Glycine cleavage system H]-N6-octanoyl-L-lysine + [Fe-S] cluster scaffold protein carrying a [4Fe-4S]2+ cluster + 2 S-Adenosyl-L-methionine + 2 Reduced [2Fe-2S] ferredoxin + 8 H+ <=> Dihydrolipoylprotein + [Fe-S] cluster scaffold protein + 2 Hydrogen sulfide + 4 Fe2+ + 2 L-Methionine + 2 5'-Deoxyadenosine + 2 Oxidized [2Fe-2S] ferredoxin (R12424, EC 2.8.1.8). Catalysed by lipoyl synthase: lipA.

[Glutathione biosynthesis, glutamate => glutathione (module M00118, complete in this genome)]
(1) L-Glutamate => gamma-L-Glutamyl-L-cysteine. ATP + L-Glutamate + L-Cysteine <=> ADP + Orthophosphate + gamma-L-Glutamyl-L-cysteine (R00894, EC 6.3.2.2). Catalysed by glutamate---cysteine ligase: gshA (ONI09_00670).
(2) gamma-L-Glutamyl-L-cysteine => Glutathione. ATP + gamma-L-Glutamyl-L-cysteine + Glycine <=> ADP + Orthophosphate + Glutathione (R00497, EC 6.3.2.3). Catalysed by glutathione synthase: gshB (ONI09_04550).

[Riboflavin biosynthesis, plants and bacteria, GTP => riboflavin/FMN/FAD (module M00125, partly present)]
(1) GTP => 2,5-Diamino-6-(5-phospho-D-ribosylamino)pyrimidin-4(3H)-one. GTP + 4 H2O <=> Formate + 2,5-Diamino-6-(5-phospho-D-ribosylamino)pyrimidin-4(3H)-one + 2 Orthophosphate (R00425, EC 3.5.4.25). Catalysed by GTP cyclohydrolase II: ONI09_00020.
(2) 2,5-Diamino-6-(5-phospho-D-ribosylamino)pyrimidin-4(3H)-one => 5-Amino-6-(5'-phosphoribosylamino)uracil. 2,5-Diamino-6-(5-phospho-D-ribosylamino)pyrimidin-4(3H)-one + H2O <=> 5-Amino-6-(5'-phosphoribosylamino)uracil + Ammonia (R03459, EC 3.5.4.26). Catalysed by diaminohydroxyphosphoribosylaminopyrimidine deaminase / 5-amino-6-(5-phosphoribosylamino)uracil reductase: ribD (ONI09_02700).
(3) 5-Amino-6-(5'-phosphoribosylamino)uracil => 5-Amino-6-(5'-phospho-D-ribitylamino)uracil. 5-Amino-6-(5'-phospho-D-ribitylamino)uracil + NADP+ <=> 5-Amino-6-(5'-phosphoribosylamino)uracil + NADPH + H+ (R03458, EC 1.1.1.193). Catalysed by diaminohydroxyphosphoribosylaminopyrimidine deaminase / 5-amino-6-(5-phosphoribosylamino)uracil reductase: ribD.
(4) 5-Amino-6-(5'-phospho-D-ribitylamino)uracil => 5-Amino-6-(1-D-ribitylamino)uracil. Reaction R07280. No gene is listed for this step.
(5) New starting compound: D-Ribulose 5-phosphate => L-3,4-Dihydroxybutan-2-one 4-phosphate. D-Ribulose 5-phosphate <=> L-3,4-Dihydroxybutan-2-one 4-phosphate + Formate (R07281, EC 4.1.99.12). Catalysed by 3,4-dihydroxy 2-butanone 4-phosphate synthase: ribB (ONI09_03005).
(6) 5-Amino-6-(1-D-ribitylamino)uracil + L-3,4-Dihydroxybutan-2-one 4-phosphate => 6,7-Dimethyl-8-(D-ribityl)lumazine. 5-Amino-6-(1-D-ribitylamino)uracil + L-3,4-Dihydroxybutan-2-one 4-phosphate <=> 6,7-Dimethyl-8-(D-ribityl)lumazine + 2 H2O + Orthophosphate (R04457, EC 2.5.1.78). Catalysed by 6,7-dimethyl-8-ribityllumazine synthase: ONI09_05320.
(7) 6,7-Dimethyl-8-(D-ribityl)lumazine => Riboflavin. 2 6,7-Dimethyl-8-(D-ribityl)lumazine <=> Riboflavin + 5-Amino-6-(1-D-ribitylamino)uracil (R00066, EC 2.5.1.9). Catalysed by riboflavin synthase: ONI09_05820.
(8) Riboflavin => FMN. ATP + Riboflavin <=> ADP + FMN (R00549, EC 2.7.1.26). Catalysed by riboflavin kinase / FMN adenylyltransferase: ribF (ONI09_02435).
(9) FMN => FAD. ATP + FMN <=> Diphosphate + FAD (R00161, EC 2.7.7.2). Catalysed by riboflavin kinase / FMN adenylyltransferase: ribF.

[Heme biosynthesis, plants and bacteria, glutamate => heme (module M00121, partly present)]
(1) L-Glutamate => L-Glutamyl-tRNA(Glu). tRNA(Glu) + L-Glutamate + ATP <=> L-Glutamyl-tRNA(Glu) + Diphosphate + AMP (R05578, EC 6.1.1.17). Catalysed by glutamyl-tRNA synthetase: gltX (ONI09_02345), gltX (ONI09_03975).
(2) L-Glutamyl-tRNA(Glu) => (S)-4-Amino-5-oxopentanoate. Reaction R04109. No gene is listed for this step.
(3) (S)-4-Amino-5-oxopentanoate => 5-Aminolevulinate. Reaction R02272. No gene is listed for this step.
(4) 5-Aminolevulinate => Porphobilinogen. 2 5-Aminolevulinate <=> Porphobilinogen + 2 H2O (R00036, EC 4.2.1.24). Catalysed by porphobilinogen synthase: hemB (ONI09_05960).
(5) Porphobilinogen => Hydroxymethylbilane. 4 Porphobilinogen + H2O <=> Hydroxymethylbilane + 4 Ammonia (R00084, EC 2.5.1.61). Catalysed by hydroxymethylbilane synthase: hemC (ONI09_05125).
(6) Hydroxymethylbilane => Uroporphyrinogen III. Hydroxymethylbilane <=> Uroporphyrinogen III + H2O (R03165, EC 4.2.1.75). Catalysed by uroporphyrinogen-III synthase: ONI09_00965.
(7) Uroporphyrinogen III => Coproporphyrinogen III. Uroporphyrinogen III <=> Coproporphyrinogen III + 4 CO2 (R03197, EC 4.1.1.37). Catalysed by uroporphyrinogen decarboxylase: hemE (ONI09_01125).
(8) Coproporphyrinogen III => Protoporphyrinogen IX. Coproporphyrinogen III + Oxygen <=> Protoporphyrinogen IX + 2 CO2 + 2 H2O (R03220, EC 1.3.3.3). Catalysed by coproporphyrinogen III oxidase: hemF (ONI09_06275).
(9) Protoporphyrinogen IX => Protoporphyrin. Protoporphyrinogen IX + 3 Acceptor <=> Protoporphyrin + 3 Reduced acceptor (R12605, EC 1.3.99.-). Catalysed by protoporphyrinogen IX oxidase: hemJ (ONI09_04060).
(10) Protoporphyrin => Heme. Protoporphyrin + Fe2+ <=> Heme + 2 H+ (R00310, EC 4.98.1.1). Catalysed by protoporphyrin/coproporphyrin ferrochelatase: hemH (ONI09_00660).

[Pimeloyl-ACP biosynthesis, BioC-BioH pathway, malonyl-ACP => pimeloyl-ACP (module M00572, partly present)]
(1) Malonyl-[acyl-carrier protein] => Malonyl-[acp] methyl ester. Reaction R09543. No gene is listed for this step.
(2) Malonyl-[acp] methyl ester => 3-Ketoglutaryl-[acp] methyl ester. Malonyl-[acp] methyl ester + Malonyl-[acyl-carrier protein] <=> 3-Ketoglutaryl-[acp] methyl ester + CO2 + Acyl-carrier protein (R10115, EC 2.3.1.179). Catalysed by 3-oxoacyl-[acyl-carrier-protein] synthase II: fabF (ONI09_00700).
(3) 3-Ketoglutaryl-[acp] methyl ester => 3-Hydroxyglutaryl-[acp] methyl ester. 3-Ketoglutaryl-[acp] methyl ester + NADPH + H+ <=> 3-Hydroxyglutaryl-[acp] methyl ester + NADP+ (R10116, EC 1.1.1.100). Catalysed by 3-oxoacyl-[acyl-carrier protein] reductase: fabG (ONI09_03020).
(4) 3-Hydroxyglutaryl-[acp] methyl ester => Enoylglutaryl-[acp] methyl ester. 3-Hydroxyglutaryl-[acp] methyl ester <=> Enoylglutaryl-[acp] methyl ester + H2O (R10117, EC 4.2.1.59). Catalysed by 3-hydroxyacyl-[acyl-carrier-protein] dehydratase: fabZ (ONI09_02160).
(5) Enoylglutaryl-[acp] methyl ester => Glutaryl-[acp] methyl ester. Enoylglutaryl-[acp] methyl ester + NADPH + H+ <=> Glutaryl-[acp] methyl ester + NADP+ (R10118, EC 1.3.1.10). Catalysed by enoyl-[acyl-carrier protein] reductase I: ONI09_05605.
(6) Glutaryl-[acp] methyl ester => 3-Ketopimeloyl-[acp] methyl ester. Glutaryl-[acp] methyl ester + Malonyl-[acyl-carrier protein] <=> 3-Ketopimeloyl-[acp] methyl ester + CO2 + Acyl-carrier protein (R10119, EC 2.3.1.179). Catalysed by 3-oxoacyl-[acyl-carrier-protein] synthase II: fabF.
(7) 3-Ketopimeloyl-[acp] methyl ester => 3-Hydroxypimeloyl-[acp] methyl ester. 3-Ketopimeloyl-[acp] methyl ester + NADPH + H+ <=> 3-Hydroxypimeloyl-[acp] methyl ester + NADP+ (R10120, EC 1.1.1.100). Catalysed by 3-oxoacyl-[acyl-carrier protein] reductase: fabG.
(8) 3-Hydroxypimeloyl-[acp] methyl ester => Enoylpimeloyl-[acp] methyl ester. 3-Hydroxypimeloyl-[acp] methyl ester <=> Enoylpimeloyl-[acp] methyl ester + H2O (R10121, EC 4.2.1.59). Catalysed by 3-hydroxyacyl-[acyl-carrier-protein] dehydratase: fabZ.
(9) Enoylpimeloyl-[acp] methyl ester => Pimeloyl-[acyl-carrier protein] methyl ester. Enoylpimeloyl-[acp] methyl ester + NADPH + H+ <=> Pimeloyl-[acyl-carrier protein] methyl ester + NADP+ (R10122, EC 1.3.1.10). Catalysed by enoyl-[acyl-carrier protein] reductase I: ONI09_05605.
(10) Pimeloyl-[acyl-carrier protein] methyl ester => Pimeloyl-[acyl-carrier protein]. Reaction R09725. No gene is listed for this step.

[Ubiquinone biosynthesis, prokaryotes, chorismate (+ polyprenyl-PP) => ubiquinol (module M00117, partly present)]
(1) Chorismate <=> 4-Hydroxybenzoate. Reaction R01302. No gene is listed for this step.
(2) 4-Hydroxybenzoate + all-trans-Polyprenyl diphosphate => 4-Hydroxy-3-polyprenylbenzoate. all-trans-Polyprenyl diphosphate + 4-Hydroxybenzoate <=> 4-Hydroxy-3-polyprenylbenzoate + Diphosphate (R05000, EC 2.5.1.39). Catalysed by 4-hydroxybenzoate polyprenyltransferase: ubiA (ONI09_06765).
(3) 4-Hydroxy-3-polyprenylbenzoate => 2-Polyprenylphenol. 2-Polyprenylphenol + CO2 <=> 4-Hydroxy-3-polyprenylbenzoate (R04985, EC 4.1.1.98). Catalysed by 4-hydroxy-3-polyprenylbenzoate decarboxylase: ONI09_06755; flavin prenyltransferase: ONI09_05200.
(4) 2-Polyprenylphenol => 2-Polyprenyl-6-hydroxyphenol. Reaction R08768. No gene is listed for this step.
(5) 2-Polyprenyl-6-hydroxyphenol => 2-Polyprenyl-6-methoxyphenol. 2-Polyprenyl-6-hydroxyphenol + S-Adenosyl-L-methionine <=> 2-Polyprenyl-6-methoxyphenol + S-Adenosyl-L-homocysteine (R08769, EC 2.1.1.222). Catalysed by 2-polyprenyl-6-hydroxyphenyl methylase / 3-demethylubiquinone-9 3-methyltransferase: ubiG (ONI09_04385).
(6) 2-Polyprenyl-6-methoxyphenol => 2-Methoxy-6-all-trans-polyprenyl-1,4-benzoquinol. 2-Polyprenyl-6-methoxyphenol + Oxygen <=> 2-Methoxy-6-all-trans-polyprenyl-1,4-benzoquinol + H2O (R12658, EC 1.14.13.-). Catalysed by 2-octaprenyl-6-methoxyphenol hydroxylase: ubiH (ONI09_06045).
(7) 2-Methoxy-6-all-trans-polyprenyl-1,4-benzoquinol => 5-Methoxy-2-methyl-3-(all-trans-polyprenyl)benzene-1,4-diol. S-Adenosyl-L-methionine + 2-Methoxy-6-all-trans-polyprenyl-1,4-benzoquinol <=> S-Adenosyl-L-homocysteine + 5-Methoxy-2-methyl-3-(all-trans-polyprenyl)benzene-1,4-diol (R09737, EC 2.1.1.201). Catalysed by demethylmenaquinone methyltransferase / 2-methoxy-6-polyprenyl-1,4-benzoquinol methylase: ubiE (ONI09_04140).
(8) 5-Methoxy-2-methyl-3-(all-trans-polyprenyl)benzene-1,4-diol => 3-Demethylubiquinol. 5-Methoxy-2-methyl-3-(all-trans-polyprenyl)benzene-1,4-diol + Reduced acceptor + Oxygen <=> 3-Demethylubiquinol + Acceptor + H2O (R12067, EC 1.14.99.60). Catalysed by 3-demethoxyubiquinol 3-hydroxylase: ONI09_02085.
(9) 3-Demethylubiquinol => Ubiquinol. S-Adenosyl-L-methionine + 3-Demethylubiquinol <=> S-Adenosyl-L-homocysteine + Ubiquinol (R12657, EC 2.1.1.64). Catalysed by 2-polyprenyl-6-hydroxyphenyl methylase / 3-demethylubiquinone-9 3-methyltransferase: ubiG.

[Tetrahydrofolate biosynthesis, mediated by ribA and trpF, GTP => THF (module M00840, partly present)]
(1) GTP => 2,5-Diamino-6-(5-phospho-D-ribosylamino)pyrimidin-4(3H)-one. Reaction R00425 (ONI09_00020), as in step 1 of module M00125.
(2) 2,5-Diamino-6-(5-phospho-D-ribosylamino)pyrimidin-4(3H)-one => Dihydroneopterin phosphate. Reaction R11072. No gene is listed for this step.
(3) Dihydroneopterin phosphate => 7,8-Dihydroneopterin. Reaction R04621. No gene is listed for this step.
(4) 7,8-Dihydroneopterin => 6-(Hydroxymethyl)-7,8-dihydropterin. 7,8-Dihydroneopterin <=> Glycolaldehyde + 6-(Hydroxymethyl)-7,8-dihydropterin (R03504, EC 4.1.2.25). Catalysed by 7,8-dihydroneopterin aldolase/epimerase/oxygenase: ONI09_01765.
(5) 6-(Hydroxymethyl)-7,8-dihydropterin => 6-Hydroxymethyl-7,8-dihydropterin diphosphate. ATP + 6-(Hydroxymethyl)-7,8-dihydropterin <=> AMP + 6-Hydroxymethyl-7,8-dihydropterin diphosphate (R03503, EC 2.7.6.3). Catalysed by 2-amino-4-hydroxy-6-hydroxymethyldihydropteridine diphosphokinase / dihydropteroate synthase: folP (ONI09_01770).
(6) From the product of step 4: 6-(Hydroxymethyl)-7,8-dihydropterin => Dihydropteroate. 6-(Hydroxymethyl)-7,8-dihydropterin + 4-Aminobenzoate <=> Dihydropteroate + H2O (R03066, EC 2.5.1.15). Catalysed by 2-amino-4-hydroxy-6-hydroxymethyldihydropteridine diphosphokinase / dihydropteroate synthase: folP.
(7) From the product of step 5: 6-Hydroxymethyl-7,8-dihydropterin diphosphate => Dihydropteroate. 6-Hydroxymethyl-7,8-dihydropterin diphosphate + 4-Aminobenzoate <=> Diphosphate + Dihydropteroate (R03067, EC 2.5.1.15). Catalysed by 2-amino-4-hydroxy-6-hydroxymethyldihydropteridine diphosphokinase / dihydropteroate synthase: folP.
(8) Dihydropteroate => Dihydrofolate. ATP + Dihydropteroate + L-Glutamate <=> ADP + Orthophosphate + Dihydrofolate (R02237, EC 6.3.2.12, 6.3.2.17). Catalysed by dihydrofolate synthase / folylpolyglutamate synthase: ONI09_01245.
(9) Dihydrofolate <=> Tetrahydrofolate. Tetrahydrofolate + NAD+ <=> Dihydrofolate + NADH + H+ (R00936, EC 1.5.1.3). Catalysed by dihydrofolate reductase: ONI09_01775. Alternatively: Tetrahydrofolate + NADP+ <=> Dihydrofolate + NADPH + H+ (R00939, EC 1.5.1.3). Catalysed by dihydrofolate reductase: ONI09_01775.

[De novo pyrimidine biosynthesis, glutamine (+ PRPP) => UMP (module M00051, partly present)]
(1) L-Glutamine => Carbamoyl phosphate. 2 ATP + L-Glutamine + HCO3- + H2O <=> 2 ADP + Orthophosphate + L-Glutamate + Carbamoyl phosphate (R00575, EC 6.3.5.5). Catalysed by carbamoyl-phosphate synthase large subunit: carB (ONI09_06645); carbamoyl-phosphate synthase small subunit: carA (ONI09_02835).
(2) Carbamoyl phosphate => N-Carbamoyl-L-aspartate. Carbamoyl phosphate + L-Aspartate <=> Orthophosphate + N-Carbamoyl-L-aspartate (R01397, EC 2.1.3.2). Catalysed by aspartate carbamoyltransferase catalytic subunit: ONI09_01825.
(3) N-Carbamoyl-L-aspartate => (S)-Dihydroorotate. (S)-Dihydroorotate + H2O <=> N-Carbamoyl-L-aspartate (R01993, EC 3.5.2.3). Catalysed by dihydroorotase: ONI09_05370.
(4) (S)-Dihydroorotate => Orotate. (S)-Dihydroorotate + Quinone <=> Orotate + Hydroquinone (R01868, EC 1.3.5.2). Catalysed by dihydroorotate dehydrogenase: ONI09_06385.
(5) Orotate + 5-Phospho-alpha-D-ribose 1-diphosphate => Orotidine 5'-phosphate. Orotidine 5'-phosphate + Diphosphate <=> Orotate + 5-Phospho-alpha-D-ribose 1-diphosphate (R01870, EC 2.4.2.10). Catalysed by orotate phosphoribosyltransferase: pyrE (ONI09_05380).
(6) Orotidine 5'-phosphate => UMP. Orotidine 5'-phosphate <=> UMP + CO2 (R00965, EC 4.1.1.23). Catalysed by orotidine-5'-phosphate decarboxylase: pyrF (ONI09_03835).

[C1-unit interconversion, prokaryotes (module M00140, partly present)]
(1) Tetrahydrofolate => 5,10-Methylenetetrahydrofolate. 5,10-Methylenetetrahydrofolate + Glycine + H2O <=> Tetrahydrofolate + L-Serine (R00945, EC 2.1.2.1). Catalysed by glycine hydroxymethyltransferase: ONI09_01165.
(2) 5,10-Methylenetetrahydrofolate <=> 5,10-Methenyltetrahydrofolate. 5,10-Methylenetetrahydrofolate + NADP+ <=> 5,10-Methenyltetrahydrofolate + NADPH (R01220, EC 1.5.1.5). Catalysed by methylenetetrahydrofolate dehydrogenase (NADP+) / methenyltetrahydrofolate cyclohydrolase: folD (ONI09_05195).
(3) 5,10-Methenyltetrahydrofolate <=> 10-Formyltetrahydrofolate. 5,10-Methenyltetrahydrofolate + H2O <=> 10-Formyltetrahydrofolate + H+ (R01655, EC 3.5.4.9). Catalysed by methylenetetrahydrofolate dehydrogenase (NADP+) / methenyltetrahydrofolate cyclohydrolase: folD.
(4) 10-Formyltetrahydrofolate => Tetrahydrofolate. Reaction R00943. No gene is listed for this step.

[Further reactions]
Demethylmenaquinol => Menaquinol. Demethylmenaquinol + S-Adenosyl-L-methionine <=> Menaquinol + S-Adenosyl-L-homocysteine (R09736, EC 2.1.1.163). Catalysed by demethylmenaquinone methyltransferase / 2-methoxy-6-polyprenyl-1,4-benzoquinol methylase: ubiE.
Coproporphyrin III => Fe-coproporphyrin III. Fe-coproporphyrin III + 2 H+ <=> Coproporphyrin III + Fe2+ (R11329, EC 4.99.1.9). Catalysed by protoporphyrin/coproporphyrin ferrochelatase: hemH.
Glycine => 5-Aminolevulinate. Succinyl-CoA + Glycine <=> 5-Aminolevulinate + CoA + CO2 (R00830, EC 2.3.1.37). Catalysed by 5-aminolevulinate synthase: hemA (ONI09_06575).
UDP-glucose => UDP-glucuronate. UDP-glucose + H2O + 2 NAD+ <=> UDP-glucuronate + 2 NADH + 2 H+ (R00286, EC 1.1.1.22). Catalysed by UDPglucose 6-dehydrogenase: ONI09_03535.
3-Amino-2-oxopropyl phosphate => Pyridoxine phosphate. 3-Amino-2-oxopropyl phosphate + 1-Deoxy-D-xylulose 5-phosphate <=> Pyridoxine phosphate + Orthophosphate + 2 H2O (R05838, EC 2.6.99.2). Catalysed by pyridoxine 5-phosphate synthase: ONI09_00270.
Pyridoxine phosphate => Pyridoxal phosphate. Pyridoxine phosphate + Oxygen <=> Hydrogen peroxide + Pyridoxal phosphate (R00278, EC 1.4.3.5). Catalysed by pyridoxamine 5'-phosphate oxidase: pdxH (ONI09_00515).
Pantetheine 4'-phosphate => Dephospho-CoA. ATP + Pantetheine 4'-phosphate <=> Diphosphate + Dephospho-CoA (R03035, EC 2.7.7.3). Catalysed by pantetheine-phosphate adenylyltransferase: coaD (ONI09_05050).
Thiamine => Thiamin diphosphate. ATP + Thiamine <=> AMP + Thiamin diphosphate (R00619, EC 2.7.6.2). Catalysed by thiamine pyrophosphokinase: ONI09_03740.
Dephospho-CoA => CoA. ATP + Dephospho-CoA <=> ADP + CoA (R00130, EC 2.7.1.24). Catalysed by dephospho-CoA kinase: coaE (ONI09_05560).
Heme => Heme O. Heme + H2O + trans,trans-Farnesyl diphosphate <=> Heme O + Diphosphate (R07411, EC 2.5.1.141). Catalysed by heme o synthase: ONI09_04645.
Heme O => Heme A. Heme O + H2O + 2 Acceptor <=> Heme A + 2 Reduced acceptor (R07412, EC 1.17.99.9). Catalysed by heme a synthase: ONI09_03990.
NAD+ => NADP+. ATP + NAD+ <=> ADP + NADP+ (R00104, EC 2.7.1.23). Catalysed by NAD+ kinase: ONI09_01675.
Dihydrofolate <=> Folate. Dihydrofolate + NAD+ <=> Folate + NADH + H+ (R02235, EC 1.5.1.3). Catalysed by dihydrofolate reductase: ONI09_01775.
Folate => Tetrahydrofolate. Tetrahydrofolate + 2 NAD+ <=> Folate + 2 NADH + 2 H+ (R00937, EC 1.5.1.3). Catalysed by dihydrofolate reductase: ONI09_01775.
Tetrahydrofolate <=> THF-L-glutamate. ATP + Tetrahydrofolate + L-Glutamate <=> ADP + Orthophosphate + THF-L-glutamate (R00942, EC 6.3.2.17). Catalysed by dihydrofolate synthase / folylpolyglutamate synthase: ONI09_01245.
Folate => Tetrahydrofolate. Tetrahydrofolate + 2 NADP+ <=> Folate + 2 NADPH + 2 H+ (R00940, EC 1.5.1.3). Catalysed by dihydrofolate reductase: ONI09_01775.
Dihydrofolate <=> Folate. Dihydrofolate + NADP+ <=> Folate + NADPH + H+ (R02236, EC 1.5.1.3). Catalysed by dihydrofolate reductase: ONI09_01775.
Thiamine => 5-(2-Hydroxyethyl)-4-methylthiazole + 4-Amino-5-hydroxymethyl-2-methylpyrimidine. Thiamine + H2O <=> 4-Amino-5-hydroxymethyl-2-methylpyrimidine + 5-(2-Hydroxyethyl)-4-methylthiazole + H+ (R02133, EC 3.5.99.2). Catalysed by thiaminase (transcriptional activator TenA): ONI09_05860.
Enzyme N6-(dihydrolipoyl)lysine <=> Enzyme N6-(lipoyl)lysine. Enzyme N6-(dihydrolipoyl)lysine + NAD+ <=> Enzyme N6-(lipoyl)lysine + NADH + H+ (R07618, EC 1.8.1.4). Catalysed by dihydrolipoyl dehydrogenase: lpdA (ONI09_02470), lpdA (ONI09_04535).
L-Methionine => S-Adenosyl-L-methionine. Orthophosphate + Diphosphate + S-Adenosyl-L-methionine <=> ATP + L-Methionine + H2O (R00177, EC 2.5.1.6). Catalysed by S-adenosylmethionine synthetase: metK (ONI09_05855).
L-Cysteine => [Enzyme]-S-sulfanylcysteine. [Enzyme]-cysteine + L-Cysteine <=> [Enzyme]-S-sulfanylcysteine + L-Alanine (R07460, EC 2.8.1.7). Catalysed by cysteine desulfurase: ONI09_00940, ONI09_02725.
7,8-Dihydrobiopterin => Tetrahydrobiopterin. Tetrahydrobiopterin + NADP+ <=> 7,8-Dihydrobiopterin + NADPH + H+ (R11765, EC 1.5.1.3). Catalysed by dihydrofolate reductase: ONI09_01775.
THF-polyglutamate <=> THF-polyglutamate. ATP + THF-polyglutamate(n) + L-Glutamate <=> ADP + Orthophosphate + THF-polyglutamate(n+1) (R04241, EC 6.3.2.17). Catalysed by dihydrofolate synthase / folylpolyglutamate synthase: ONI09_01245.

[Modules complete in this genome]
Adenine ribonucleotide biosynthesis, IMP => ADP,ATP (M00049)
Pyrimidine ribonucleotide biosynthesis, UMP => UDP/UTP,CDP/CTP (M00052)
Glutathione biosynthesis, glutamate => glutathione (M00118)
Lipoic acid biosynthesis, plants and bacteria, octanoyl-ACP => dihydrolipoyl-E2/H (M00881)
